Pathway: Biosynthesis of amino acids - Fermentimonas caenicola
KEGG pathway pbt01230
Organism: Fermentimonas caenicola (Prokaryotes > Bacteria > Bacteroidota > Fermentimonas)
Genes are placed on KEGG's reference pathway by orthology. The organism may not use every step.
Only part of this genome's gene assignments is listed here.
Class: Pathway map

This map presents a modular architecture of the biosynthesis pathways of twenty amino acids, which may be viewed as consisting of the core part and its extensions. The core part is the KEGG module for conversion of three-carbon compounds from glyceraldehyde-3P to pyruvate, together with the pathways around serine and glycine. This KEGG module is the most conserved one in the KEGG MODULE database and is found in almost all the completely sequenced genomes. The extensions are the pathways containing the reaction modules RM001, RM033, RM032, and RM002 for biosynthesis of branched-chain amino acids (left) and basic amino acids (bottom), and the pathways for biosynthesis of histidine and aromatic amino acids (top right). It is interesting to note that the so-called essential amino acids that cannot be synthesized in human and other organisms generally appear in these extensions. Furthermore, the bottom extension of basic amino acids appears to be most divergent containing multiple pathways for lysine biosynthesis and multiple gene sets for arginine biosynthesis.

## Valine/isoleucine biosynthesis, pyruvate => valine / 2-oxobutanoate => isoleucine (module M00019, complete in this genome)
1. Pyruvate => (S)-2-Acetolactate. (S)-2-Acetolactate + CO2 <=> 2 Pyruvate (R00226, EC 2.2.1.6). Catalysed by acetolactate synthase I/II/III large subunit: ilvB (ING2E5B_0729).
2. (S)-2-Acetolactate <=> 3-Hydroxy-3-methyl-2-oxobutanoic acid (R05071, EC 1.1.1.86). Catalysed by ketol-acid reductoisomerase: ilv-2 (ING2E5B_0731).
3. 3-Hydroxy-3-methyl-2-oxobutanoic acid => (R)-2,3-Dihydroxy-3-methylbutanoate. (R)-2,3-Dihydroxy-3-methylbutanoate + NADP+ <=> 3-Hydroxy-3-methyl-2-oxobutanoic acid + NADPH + H+ (R04440, EC 1.1.1.86). Catalysed by ketol-acid reductoisomerase: ilv-2.
- Alternative to steps 2-3: (S)-2-Acetolactate => (R)-2,3-Dihydroxy-3-methylbutanoate. (R)-2,3-Dihydroxy-3-methylbutanoate + NADP+ <=> (S)-2-Acetolactate + NADPH + H+ (R04439, EC 1.1.1.86). Catalysed by ketol-acid reductoisomerase: ilv-2.
4. (R)-2,3-Dihydroxy-3-methylbutanoate => 3-Methyl-2-oxobutanoic acid. (R)-2,3-Dihydroxy-3-methylbutanoate <=> 3-Methyl-2-oxobutanoic acid + H2O (R04441, EC 4.2.1.9). Catalysed by dihydroxy-acid dehydratase: ilvD1 (ING2E5B_0728), ilvD3 (ING2E5B_1611).
5. 3-Methyl-2-oxobutanoic acid <=> L-Valine. L-Valine + 2-Oxoglutarate <=> 3-Methyl-2-oxobutanoic acid + L-Glutamate (R01214, EC 2.6.1.42). Catalysed by branched-chain amino acid aminotransferase: ilvE (ING2E5B_2297).
6. New starting compound: 2-Oxobutanoate => (S)-2-Aceto-2-hydroxybutanoate. Pyruvate + 2-Oxobutanoate <=> (S)-2-Aceto-2-hydroxybutanoate + CO2 (R08648, EC 2.2.1.6). Catalysed by acetolactate synthase I/II/III large subunit: ilvB.
7. (S)-2-Aceto-2-hydroxybutanoate <=> (R)-3-Hydroxy-3-methyl-2-oxopentanoate (R05069, EC 1.1.1.86). Catalysed by ketol-acid reductoisomerase: ilv-2.
8. (R)-3-Hydroxy-3-methyl-2-oxopentanoate => (R)-2,3-Dihydroxy-3-methylpentanoate. (R)-2,3-Dihydroxy-3-methylpentanoate + NADP+ <=> (R)-3-Hydroxy-3-methyl-2-oxopentanoate + NADPH + H+ (R05068, EC 1.1.1.86). Catalysed by ketol-acid reductoisomerase: ilv-2.
9. (R)-2,3-Dihydroxy-3-methylpentanoate => (S)-3-Methyl-2-oxopentanoic acid. (R)-2,3-Dihydroxy-3-methylpentanoate <=> (S)-3-Methyl-2-oxopentanoic acid + H2O (R05070, EC 4.2.1.9). Catalysed by dihydroxy-acid dehydratase: ilvD1, ilvD3.
10. (S)-3-Methyl-2-oxopentanoic acid <=> L-Isoleucine. L-Isoleucine + 2-Oxoglutarate <=> (S)-3-Methyl-2-oxopentanoic acid + L-Glutamate (R02199, EC 2.6.1.42). Catalysed by branched-chain amino acid aminotransferase: ilvE.

## Lysine biosynthesis, DAP aminotransferase pathway, aspartate => lysine (module M00527, complete in this genome)
1. L-Aspartate => 4-Phospho-L-aspartate. ATP + L-Aspartate <=> ADP + 4-Phospho-L-aspartate (R00480, EC 2.7.2.4). Catalysed by aspartate kinase: ING2E5B_0028; bifunctional aspartokinase / homoserine dehydrogenase 1: thrA (ING2E5B_2217).
2. 4-Phospho-L-aspartate => L-Aspartate 4-semialdehyde. L-Aspartate 4-semialdehyde + Orthophosphate + NADP+ <=> 4-Phospho-L-aspartate + NADPH + H+ (R02291, EC 1.2.1.11). Catalysed by aspartate-semialdehyde dehydrogenase: asd (ING2E5B_1847).
3. L-Aspartate 4-semialdehyde => (2S,4S)-4-Hydroxy-2,3,4,5-tetrahydrodipicolinate. L-Aspartate 4-semialdehyde + Pyruvate <=> (2S,4S)-4-Hydroxy-2,3,4,5-tetrahydrodipicolinate + H2O (R10147, EC 4.3.3.7). Catalysed by 4-hydroxy-tetrahydrodipicolinate synthase: dapA (ING2E5B_2404).
4. (2S,4S)-4-Hydroxy-2,3,4,5-tetrahydrodipicolinate => 2,3,4,5-Tetrahydrodipicolinate. 2,3,4,5-Tetrahydrodipicolinate + NAD+ + H2O <=> (2S,4S)-4-Hydroxy-2,3,4,5-tetrahydrodipicolinate + NADH + H+ (R04198, EC 1.17.1.8). Catalysed by 4-hydroxy-tetrahydrodipicolinate reductase: dapB (ING2E5B_1902). Alternatively: 2,3,4,5-Tetrahydrodipicolinate + NADP+ + H2O <=> (2S,4S)-4-Hydroxy-2,3,4,5-tetrahydrodipicolinate + NADPH + H+ (R04199, EC 1.17.1.8). Catalysed by 4-hydroxy-tetrahydrodipicolinate reductase: dapB.
5. 2,3,4,5-Tetrahydrodipicolinate => LL-2,6-Diaminoheptanedioate. LL-2,6-Diaminoheptanedioate + 2-Oxoglutarate <=> 2,3,4,5-Tetrahydrodipicolinate + L-Glutamate + H2O (R07613, EC 2.6.1.83). Catalysed by LL-diaminopimelate aminotransferase: ING2E5B_2057, dapL (ING2E5B_2302).
6. LL-2,6-Diaminoheptanedioate <=> meso-2,6-Diaminoheptanedioate (R02735, EC 5.1.1.7). Catalysed by diaminopimelate epimerase: dapF (ING2E5B_2301).
7. meso-2,6-Diaminoheptanedioate => L-Lysine. meso-2,6-Diaminoheptanedioate <=> L-Lysine + CO2 (R00451, EC 4.1.1.20). Catalysed by diaminopimelate decarboxylase: lysA (ING2E5B_0302).

## Histidine biosynthesis, PRPP => histidine (module M00026, complete in this genome)
1. 5-Phospho-alpha-D-ribose 1-diphosphate => 1-(5-Phospho-D-ribosyl)-ATP. 1-(5-Phospho-D-ribosyl)-ATP + Diphosphate <=> ATP + 5-Phospho-alpha-D-ribose 1-diphosphate (R01071, EC 2.4.2.17). Catalysed by ATP phosphoribosyltransferase: hisG (ING2E5B_0813).
2. 1-(5-Phospho-D-ribosyl)-ATP => Phosphoribosyl-AMP. 1-(5-Phospho-D-ribosyl)-ATP + H2O <=> Phosphoribosyl-AMP + Diphosphate (R04035, EC 3.6.1.31). Catalysed by phosphoribosyl-AMP cyclohydrolase / phosphoribosyl-ATP pyrophosphohydrolase: hisI (ING2E5B_0806).
3. Phosphoribosyl-AMP => 5-(5-Phospho-D-ribosylaminoformimino)-1-(5-phosphoribosyl)-imidazole-4-carboxamide. Phosphoribosyl-AMP + H2O <=> 5-(5-Phospho-D-ribosylaminoformimino)-1-(5-phosphoribosyl)-imidazole-4-carboxamide (R04037, EC 3.5.4.19). Catalysed by phosphoribosyl-AMP cyclohydrolase / phosphoribosyl-ATP pyrophosphohydrolase: hisI.
4. 5-(5-Phospho-D-ribosylaminoformimino)-1-(5-phosphoribosyl)-imidazole-4-carboxamide <=> N-(5'-Phospho-D-1'-ribulosylformimino)-5-amino-1-(5''-phospho-D-ribosyl)-4-imidazolecarboxamide (R04640, EC 5.3.1.16). Catalysed by phosphoribosylformimino-5-aminoimidazole carboxamide ribotide isomerase: hisA (ING2E5B_0808).
5. N-(5'-Phospho-D-1'-ribulosylformimino)-5-amino-1-(5''-phospho-D-ribosyl)-4-imidazolecarboxamide => D-erythro-1-(Imidazol-4-yl)glycerol 3-phosphate. N-(5'-Phospho-D-1'-ribulosylformimino)-5-amino-1-(5''-phospho-D-ribosyl)-4-imidazolecarboxamide + L-Glutamine <=> D-erythro-1-(Imidazol-4-yl)glycerol 3-phosphate + 1-(5'-Phosphoribosyl)-5-amino-4-imidazolecarboxamide + L-Glutamate (R04558, EC 4.3.2.10). Catalysed by imidazole glycerol-phosphate synthase subunit HisF: hisF (ING2E5B_0807); imidazole glycerol-phosphate synthase subunit HisH: hisH (ING2E5B_0809).
6. D-erythro-1-(Imidazol-4-yl)glycerol 3-phosphate => 3-(Imidazol-4-yl)-2-oxopropyl phosphate. D-erythro-1-(Imidazol-4-yl)glycerol 3-phosphate <=> 3-(Imidazol-4-yl)-2-oxopropyl phosphate + H2O (R03457, EC 4.2.1.19). Catalysed by imidazoleglycerol-phosphate dehydratase / histidinol-phosphatase: hisB (ING2E5B_0810).
7. 3-(Imidazol-4-yl)-2-oxopropyl phosphate => L-Histidinol phosphate. L-Histidinol phosphate + 2-Oxoglutarate <=> 3-(Imidazol-4-yl)-2-oxopropyl phosphate + L-Glutamate (R03243, EC 2.6.1.9). Catalysed by histidinol-phosphate aminotransferase: hisC (ING2E5B_0811).
8. L-Histidinol phosphate => L-Histidinol. L-Histidinol phosphate + H2O <=> L-Histidinol + Orthophosphate (R03013, EC 3.1.3.15). Catalysed by imidazoleglycerol-phosphate dehydratase / histidinol-phosphatase: hisB.
9. L-Histidinol => L-Histidinal. L-Histidinol + NAD+ <=> L-Histidinal + NADH + H+ (R03012, EC 1.1.1.23). Catalysed by histidinol dehydrogenase: hisD (ING2E5B_0812).
10. L-Histidinal => L-Histidine. L-Histidinal + H2O + NAD+ <=> L-Histidine + NADH + H+ (R01163, EC 1.1.1.23). Catalysed by histidinol dehydrogenase: hisD.

## Tryptophan biosynthesis, chorismate => tryptophan (module M00023, complete in this genome)
1. Chorismate => Anthranilate. Chorismate + Ammonia <=> Anthranilate + Pyruvate + H2O (R00985, EC 4.1.3.27). Catalysed by anthranilate synthase component I: ING2E5B_2138; anthranilate synthase component II: ING2E5B_2137. Alternatively: Chorismate + L-Glutamine <=> Anthranilate + Pyruvate + L-Glutamate (R00986, EC 4.1.3.27). Catalysed by anthranilate synthase component I: ING2E5B_2138; anthranilate synthase component II: ING2E5B_2137.
2. Anthranilate => N-(5-Phospho-D-ribosyl)anthranilate. N-(5-Phospho-D-ribosyl)anthranilate + Diphosphate <=> Anthranilate + 5-Phospho-alpha-D-ribose 1-diphosphate (R01073, EC 2.4.2.18). Catalysed by anthranilate phosphoribosyltransferase: trpD (ING2E5B_2136).
3. N-(5-Phospho-D-ribosyl)anthranilate <=> 1-(2-Carboxyphenylamino)-1-deoxy-D-ribulose 5-phosphate (R03509, EC 5.3.1.24). Catalysed by phosphoribosylanthranilate isomerase: trpF (ING2E5B_2134).
4. 1-(2-Carboxyphenylamino)-1-deoxy-D-ribulose 5-phosphate => Indoleglycerol phosphate. 1-(2-Carboxyphenylamino)-1-deoxy-D-ribulose 5-phosphate <=> Indoleglycerol phosphate + CO2 + H2O (R03508, EC 4.1.1.48). Catalysed by indole-3-glycerol phosphate synthase: trpC (ING2E5B_2135).
5. Indoleglycerol phosphate => L-Tryptophan. L-Serine + Indoleglycerol phosphate <=> L-Tryptophan + D-Glyceraldehyde 3-phosphate + H2O (R02722, EC 4.2.1.20). Catalysed by tryptophan synthase alpha chain: trpA (ING2E5B_2133); tryptophan synthase beta chain: trpB (ING2E5B_2139); tryptophan synthase beta chain: trpB2 (ING2E5B_0786).

## Glycolysis, core module involving three-carbon compounds (module M00002, complete in this genome)
1. Glycerone phosphate <=> D-Glyceraldehyde 3-phosphate. D-Glyceraldehyde 3-phosphate <=> Glycerone phosphate (R01015, EC 5.3.1.1). Catalysed by triosephosphate isomerase (TIM): tpiA (ING2E5B_0747).
2. D-Glyceraldehyde 3-phosphate <=> 3-Phospho-D-glyceroyl phosphate. Reaction R01061 or R01063.
3. 3-Phospho-D-glyceroyl phosphate <=> 3-Phospho-D-glycerate. ATP + 3-Phospho-D-glycerate <=> ADP + 3-Phospho-D-glyceroyl phosphate (R01512, EC 2.7.2.3). Catalysed by phosphoglycerate kinase: pgk (ING2E5B_0252).
4. 3-Phospho-D-glycerate <=> 2-Phospho-D-glycerate. 2-Phospho-D-glycerate <=> 3-Phospho-D-glycerate (R01518, EC 5.4.2.11, 5.4.2.12). Catalysed by 2,3-bisphosphoglycerate-dependent phosphoglycerate mutase: gpmA (ING2E5B_2074); 2,3-bisphosphoglycerate-independent phosphoglycerate mutase: apgM (ING2E5B_2218).
5. 2-Phospho-D-glycerate <=> Phosphoenolpyruvate. 2-Phospho-D-glycerate <=> Phosphoenolpyruvate + H2O (R00658, EC 4.2.1.11). Catalysed by enolase 1/2/3: eno (ING2E5B_1767).
6. Phosphoenolpyruvate => Pyruvate. ATP + Pyruvate <=> ADP + Phosphoenolpyruvate (R00200, EC 2.7.1.40). Catalysed by pyruvate kinase: pyk (ING2E5B_0260).

## Citrate cycle, first carbon oxidation, oxaloacetate => 2-oxoglutarate (module M00010, complete in this genome)
1. Oxaloacetate + Acetyl-CoA => Citrate. Citrate + CoA <=> Acetyl-CoA + H2O + Oxaloacetate (R00351, EC 2.3.3.5). Catalysed by 2-methylcitrate synthase: ING2E5B_1672.
2. Citrate => Isocitrate. Citrate <=> cis-Aconitate + H2O (R01325, EC 4.2.1.3). Catalysed by aconitate hydratase A / 2-methylisocitrate dehydratase: aco2 (ING2E5B_1674). Then: Isocitrate <=> cis-Aconitate + H2O (R01900, EC 4.2.1.3). Catalysed by aconitate hydratase A / 2-methylisocitrate dehydratase: aco2. Alternatively: Citrate <=> Isocitrate (R01324, EC 4.2.1.3). Catalysed by aconitate hydratase A / 2-methylisocitrate dehydratase: aco2.
3. Isocitrate => 2-Oxoglutarate. Isocitrate + NADP+ <=> Oxalosuccinate + NADPH + H+ (R01899, EC 1.1.1.42). Catalysed by isocitrate dehydrogenase: icd1 (ING2E5B_1671), icd3 (ING2E5B_1673). Then: Oxalosuccinate <=> 2-Oxoglutarate + CO2 (R00268, EC 1.1.1.42). Catalysed by isocitrate dehydrogenase: icd1, icd3. Alternatively: Isocitrate + NADP+ <=> 2-Oxoglutarate + CO2 + NADPH + H+ (R00267, EC 1.1.1.42). Catalysed by isocitrate dehydrogenase: icd1, icd3.

## Isoleucine biosynthesis, pyruvate => 2-oxobutanoate (module M00535, complete in this genome)
1. Pyruvate => (R)-2-Methylmalate. Reaction R07399.
2. (R)-2-Methylmalate => 2-Methylmaleate. (R)-2-Methylmalate <=> 2-Methylmaleate + H2O (R03896, EC 4.2.1.35). Catalysed by 3-isopropylmalate/(R)-2-methylmalate dehydratase large subunit: leuC (ING2E5B_0724); 3-isopropylmalate/(R)-2-methylmalate dehydratase small subunit: leuD (ING2E5B_0725).
3. 2-Methylmaleate => D-erythro-3-Methylmalate. 2-Methylmaleate + H2O <=> D-erythro-3-Methylmalate (R03898, EC 4.2.1.35). Catalysed by 3-isopropylmalate/(R)-2-methylmalate dehydratase large subunit: leuC; 3-isopropylmalate/(R)-2-methylmalate dehydratase small subunit: leuD.
4. D-erythro-3-Methylmalate => 2-Oxobutanoate. 2-Oxobutanoate + CO2 + NADH + H+ <=> D-erythro-3-Methylmalate + NAD+ (R00994, EC 1.1.1.85). Catalysed by 3-isopropylmalate dehydrogenase: leuB (ING2E5B_0727).

## Methionine biosynthesis, aspartate => homoserine => methionine (module M00017, partly present)
1. L-Aspartate => 4-Phospho-L-aspartate. Reaction R00480 (ING2E5B_0028, thrA), as in step 1 of module M00527.
2. 4-Phospho-L-aspartate => L-Aspartate 4-semialdehyde. Reaction R02291 (asd), as in step 2 of module M00527.
3. L-Aspartate 4-semialdehyde => L-Homoserine. L-Homoserine + NAD+ <=> L-Aspartate 4-semialdehyde + NADH + H+ (R01773, EC 1.1.1.3). Catalysed by bifunctional aspartokinase / homoserine dehydrogenase 1: thrA. Alternatively: L-Homoserine + NADP+ <=> L-Aspartate 4-semialdehyde + NADPH + H+ (R01775, EC 1.1.1.3). Catalysed by bifunctional aspartokinase / homoserine dehydrogenase 1: thrA.
4. L-Homoserine => O-Succinyl-L-homoserine. Succinyl-CoA + L-Homoserine <=> CoA + O-Succinyl-L-homoserine (R01777, EC 2.3.1.46). Catalysed by homoserine O-succinyltransferase/O-acetyltransferase: metA (ING2E5B_1243).
5. O-Succinyl-L-homoserine => L-Cystathionine. Reaction R03260.
6. From the product of step 3: L-Homoserine => O-Phospho-L-homoserine. Reaction R01771.
7. O-Phospho-L-homoserine => L-Cystathionine. Reaction R13363.
8. L-Cystathionine => L-Homocysteine. L-Cystathionine + H2O <=> L-Homocysteine + Ammonia + Pyruvate (R01286, EC 4.4.1.13). Catalysed by cysteine-S-conjugate beta-lyase: patB (ING2E5B_1281).
9. L-Homocysteine => L-Methionine. 5-Methyltetrahydrofolate + L-Homocysteine <=> Tetrahydrofolate + L-Methionine (R00946, EC 2.1.1.13). Catalysed by 5-methyltetrahydrofolate--homocysteine methyltransferase: metH (ING2E5B_0113).

## Arginine biosynthesis, glutamate => acetylcitrulline => arginine (module M00845, partly present)
1. L-Glutamate => N-Acetyl-L-glutamate. Reaction R00259.
2. N-Acetyl-L-glutamate => N-Acetyl-L-glutamate 5-phosphate. ATP + N-Acetyl-L-glutamate <=> ADP + N-Acetyl-L-glutamate 5-phosphate (R02649, EC 2.7.2.8). Catalysed by acetylglutamate kinase: argB (ING2E5B_0149).
3. N-Acetyl-L-glutamate 5-phosphate => N-Acetyl-L-glutamate 5-semialdehyde. N-Acetyl-L-glutamate 5-semialdehyde + Orthophosphate + NADP+ <=> N-Acetyl-L-glutamate 5-phosphate + NADPH + H+ (R03443, EC 1.2.1.38). Catalysed by N-acetyl-gamma-glutamyl-phosphate reductase: argC (ING2E5B_0152).
4. N-Acetyl-L-glutamate 5-semialdehyde => N-Acetylornithine. N-Acetylornithine + 2-Oxoglutarate <=> N-Acetyl-L-glutamate 5-semialdehyde + L-Glutamate (R02283, EC 2.6.1.11). Catalysed by acetylornithine/N-succinyldiaminopimelate aminotransferase: argD (ING2E5B_0151).
5. N-Acetylornithine + Carbamoyl phosphate => N-Acetyl-L-citrulline. Reaction R07245.
6. N-Acetyl-L-citrulline => L-Citrulline. N-Acetyl-L-citrulline + H2O <=> Acetate + L-Citrulline (R09107, EC 3.5.1.16). Catalysed by acetylornithine deacetylase: argE (ING2E5B_0148).
7. L-Citrulline + L-Aspartate => N-(L-Arginino)succinate. ATP + L-Citrulline + L-Aspartate <=> AMP + Diphosphate + N-(L-Arginino)succinate (R01954, EC 6.3.4.5). Catalysed by argininosuccinate synthase: argG (ING2E5B_0153).
8. N-(L-Arginino)succinate => L-Arginine + Fumarate. N-(L-Arginino)succinate <=> Fumarate + L-Arginine (R01086, EC 4.3.2.1). Catalysed by argininosuccinate lyase: argH (ING2E5B_0147).

## Serine biosynthesis, glycerate-3P => serine (module M00020, partly present)
1. 3-Phospho-D-glycerate <=> 3-Phosphonooxypyruvate. Reaction R01513.
2. 3-Phosphonooxypyruvate <=> O-Phospho-L-serine. O-Phospho-L-serine + 2-Oxoglutarate <=> 3-Phosphonooxypyruvate + L-Glutamate (R04173, EC 2.6.1.52). Catalysed by phosphoserine aminotransferase: serC (ING2E5B_0317).
3. O-Phospho-L-serine => L-Serine. O-Phospho-L-serine + H2O <=> L-Serine + Orthophosphate (R00582, EC 3.1.3.3). Catalysed by phosphoserine phosphatase: ING2E5B_0384.

## Formaldehyde assimilation, ribulose monophosphate pathway (module M00345, partly present)
1. D-Ribulose 5-phosphate + Formaldehyde <=> D-arabino-Hex-3-ulose 6-phosphate. Reaction R05338.
2. D-arabino-Hex-3-ulose 6-phosphate <=> D-Fructose 6-phosphate. Reaction R05339.
3. D-Fructose 6-phosphate <=> D-Fructose 1,6-bisphosphate. ATP + D-Fructose 6-phosphate <=> ADP + D-Fructose 1,6-bisphosphate (R00756, EC 2.7.1.11). Catalysed by 6-phosphofructokinase 1: pfkA2 (ING2E5B_1564); ATP-dependent phosphofructokinase / diphosphate-dependent phosphofructokinase: pfkA3 (ING2E5B_2100).
4. D-Fructose 1,6-bisphosphate <=> D-Glyceraldehyde 3-phosphate. D-Fructose 1,6-bisphosphate <=> Glycerone phosphate + D-Glyceraldehyde 3-phosphate (R01068, EC 4.1.2.13). Catalysed by fructose-bisphosphate aldolase, class II: fba (ING2E5B_1064).

## Further reactions
- N-Succinyl-2-L-amino-6-oxoheptanedioate => N-Succinyl-LL-2,6-diaminoheptanedioate. N-Succinyl-LL-2,6-diaminoheptanedioate + 2-Oxoglutarate <=> N-Succinyl-2-L-amino-6-oxoheptanedioate + L-Glutamate (R04475, EC 2.6.1.17). Catalysed by acetylornithine/N-succinyldiaminopimelate aminotransferase: argD.
- L-2-Amino-6-oxoheptanedioate => meso-2,6-Diaminoheptanedioate. meso-2,6-Diaminoheptanedioate + NADP+ + H2O <=> L-2-Amino-6-oxoheptanedioate + Ammonia + NADPH + H+ (R02755, EC 1.4.1.16). Catalysed by diaminopimelate dehydrogenase: ddh (ING2E5B_1540).
- 2-Dehydro-3-deoxy-D-arabino-heptonate 7-phosphate => 3-Dehydroquinate. 2-Dehydro-3-deoxy-D-arabino-heptonate 7-phosphate <=> 3-Dehydroquinate + Orthophosphate (R03083, EC 4.2.3.4). Catalysed by 3-dehydroquinate synthase: aroB (ING2E5B_1740).
- Shikimate 3-phosphate => 5-O-(1-Carboxyvinyl)-3-phosphoshikimate. Phosphoenolpyruvate + Shikimate 3-phosphate <=> Orthophosphate + 5-O-(1-Carboxyvinyl)-3-phosphoshikimate (R03460, EC 2.5.1.19). Catalysed by 3-phosphoshikimate 1-carboxyvinyltransferase: aroA (ING2E5B_2126).
- 5-O-(1-Carboxyvinyl)-3-phosphoshikimate => Chorismate. 5-O-(1-Carboxyvinyl)-3-phosphoshikimate <=> Chorismate + Orthophosphate (R01714, EC 4.2.3.5). Catalysed by chorismate synthase: aroC (ING2E5B_1279).
- L-Methionine => S-Adenosyl-L-methionine. Orthophosphate + Diphosphate + S-Adenosyl-L-methionine <=> ATP + L-Methionine + H2O (R00177, EC 2.5.1.6). Catalysed by S-adenosylmethionine synthetase: metK (ING2E5B_0167).
- N-Acetylornithine => L-Ornithine. N-Acetylornithine + H2O <=> Acetate + L-Ornithine (R00669, EC 3.5.1.16). Catalysed by acetylornithine deacetylase: argE.
- D-Xylulose 5-phosphate <=> D-Ribulose 5-phosphate. D-Ribulose 5-phosphate <=> D-Xylulose 5-phosphate (R01529, EC 5.1.3.1). Catalysed by ribulose-phosphate 3-epimerase: rpe (ING2E5B_2450).
- D-Ribulose 5-phosphate <=> D-Ribose 5-phosphate. D-Ribose 5-phosphate <=> D-Ribulose 5-phosphate (R01056, EC 5.3.1.6). Catalysed by ribose 5-phosphate isomerase B: ING2E5B_1370.
- O-Phospho-L-homoserine => L-Threonine. O-Phospho-L-homoserine + H2O <=> L-Threonine + Orthophosphate (R01466, EC 4.2.3.1). Catalysed by threonine synthase: thrC (ING2E5B_2219).
- L-Glutamyl 5-phosphate => L-Glutamate 5-semialdehyde. L-Glutamate 5-semialdehyde + Orthophosphate + NADP+ <=> L-Glutamyl 5-phosphate + NADPH + H+ (R03313, EC 1.2.1.41). Catalysed by glutamate-5-semialdehyde dehydrogenase: proA (ING2E5B_0770).
- Chorismate <=> Prephenate (R01715, EC 5.4.99.5). Catalysed by chorismate mutase: ING2E5B_2056.
- Phenylpyruvate => L-Phenylalanine. L-Phenylalanine + 2-Oxoglutarate <=> Phenylpyruvate + L-Glutamate (R00694, EC 2.6.1.1, 2.6.1.9). Catalysed by aspartate aminotransferase: ING2E5B_1167, aatA (ING2E5B_1995); histidinol-phosphate aminotransferase: hisC.
- 3-(4-Hydroxyphenyl)pyruvate => L-Tyrosine. L-Tyrosine + 2-Oxoglutarate <=> 3-(4-Hydroxyphenyl)pyruvate + L-Glutamate (R00734, EC 2.6.1.1, 2.6.1.9). Catalysed by aspartate aminotransferase: ING2E5B_1167, aatA; histidinol-phosphate aminotransferase: hisC.
- O-Acetyl-L-serine + Hydrogen sulfide => L-Cysteine. O-Acetyl-L-serine + Hydrogen sulfide <=> L-Cysteine + Acetate (R00897, EC 2.5.1.47). Catalysed by cysteine synthase: cysK1 (ING2E5B_0928), cysK3 (ING2E5B_1823).
- D-Ribose 5-phosphate => 5-Phospho-alpha-D-ribose 1-diphosphate. ATP + D-Ribose 5-phosphate <=> AMP + 5-Phospho-alpha-D-ribose 1-diphosphate (R01049, EC 2.7.6.1). Catalysed by ribose-phosphate pyrophosphokinase: prs (ING2E5B_1007).
- 3-Methyl-2-oxobutanoic acid => alpha-Isopropylmalate. alpha-Isopropylmalate + CoA <=> Acetyl-CoA + 3-Methyl-2-oxobutanoic acid + H2O (R01213, EC 2.3.3.13). Catalysed by 2-isopropylmalate synthase: leuA (ING2E5B_0723).
- alpha-Isopropylmalate => (2R,3S)-3-Isopropylmalate. (2R,3S)-3-Isopropylmalate <=> alpha-Isopropylmalate (R10170, EC 4.2.1.33). Catalysed by 3-isopropylmalate/(R)-2-methylmalate dehydratase large subunit: leuC; 3-isopropylmalate/(R)-2-methylmalate dehydratase small subunit: leuD.
- (2R,3S)-3-Isopropylmalate => 4-Methyl-2-oxopentanoate. (2R,3S)-3-Isopropylmalate + NAD+ <=> 4-Methyl-2-oxopentanoate + CO2 + NADH + H+ (R10052, EC 1.1.1.85). Catalysed by 3-isopropylmalate dehydrogenase: leuB.
- L-Aspartate <=> Oxaloacetate. L-Aspartate + 2-Oxoglutarate <=> Oxaloacetate + L-Glutamate (R00355, EC 2.6.1.1). Catalysed by aspartate aminotransferase: ING2E5B_1167, aatA.
- L-Aspartate => L-Asparagine. ATP + L-Aspartate + Ammonia <=> AMP + Diphosphate + L-Asparagine (R00483, EC 6.3.1.1). Catalysed by aspartate--ammonia ligase: asnA (ING2E5B_1032).
- L-Glutamate => L-Glutamine. ATP + L-Glutamate + Ammonia <=> ADP + Orthophosphate + L-Glutamine (R00253, EC 6.3.1.2). Catalysed by glutamine synthetase: glnA1 (ING2E5B_1876), glnA3 (ING2E5B_1880).
- L-Glutamine => L-Glutamate. 2 L-Glutamate + NADP+ <=> L-Glutamine + 2-Oxoglutarate + NADPH + H+ (R00114, EC 1.4.1.13). Catalysed by glutamate synthase (NADPH) large chain: gltB (ING2E5B_1877); glutamate synthase (NADPH) small chain: sudA (ING2E5B_1083), gltD (ING2E5B_1878).
- Glycine <=> L-Serine. 5,10-Methylenetetrahydrofolate + Glycine + H2O <=> Tetrahydrofolate + L-Serine (R00945, EC 2.1.2.1). Catalysed by glycine hydroxymethyltransferase: glyA (ING2E5B_0190).
- O-Phospho-L-serine => L-Cysteine. O-Phospho-L-serine + Hydrogen sulfide <=> L-Cysteine + Orthophosphate (R07274, EC 2.5.1.47). Catalysed by cysteine synthase: cysK1, cysK3.
- L-Histidinol => L-Histidine. L-Histidinol + 2 NAD+ + H2O <=> L-Histidine + 2 NADH + 2 H+ (R01158, EC 1.1.1.23). Catalysed by histidinol dehydrogenase: hisD.
- L-Leucine <=> 4-Methyl-2-oxopentanoate. L-Leucine + 2-Oxoglutarate <=> 4-Methyl-2-oxopentanoate + L-Glutamate (R01090, EC 2.6.1.42). Catalysed by branched-chain amino acid aminotransferase: ilvE.

## Modules complete in this genome
- Lysine biosynthesis, DAP dehydrogenase pathway, aspartate => lysine (M00526)
- Lysine biosynthesis, DAP aminotransferase pathway, aspartate => lysine (M00527)
- Valine/isoleucine biosynthesis, pyruvate => valine / 2-oxobutanoate => isoleucine (M00019)
- Cysteine biosynthesis, serine => cysteine (M00021)
- Tryptophan biosynthesis, chorismate => tryptophan (M00023)
- Histidine biosynthesis, PRPP => histidine (M00026)
- Citrate cycle, first carbon oxidation, oxaloacetate => 2-oxoglutarate (M00010)
- Glycolysis, core module involving three-carbon compounds (M00002)
- PRPP biosynthesis, ribose-5P => PRPP (M00005)
- Proline biosynthesis, glutamate => proline (M00015)
- Isoleucine biosynthesis, pyruvate => 2-oxobutanoate (M00535)
- Leucine biosynthesis, 2-oxoisovalerate => 2-oxoisocaproate (M00432)
